Path2Models BMID000000142695: Fatty acid degradation
Organism: Ruminococcus champanellensis (strain DSM 18848 / JCM 17042 / 18P13)
3 reactions and 4 genes.
The model assigns no subsystems; reactions are grouped by the KEGG pathway of their KEGG reaction, so a group may be only a fragment of its pathway. Arrows are two-way because the pipeline did not curate directions.

1. primary_alcohol:NAD+ oxidoreductase, EC 1.1.1.1, 1.1.1.71
   H(+) + NADH(2-) + aldehyde <-> NAD(+) + a primary alcohol  (intracellular)
   Genes: adhE [RUM_00890]

2. (S)-3-Hydroxybutanoyl-CoA:NAD+ oxidoreductase, EC 1.1.1.157, 1.1.1.211, 1.1.1.35
   H(+) + NADH(2-) + acetoacetyl-CoA(4-) <-> (S)-3-hydroxybutanoyl-CoA(4-) + NAD(+)  (intracellular)
   Genes: RUM_RS10675 [RUM_21990]

3. Palmitate:CoA ligase (AMP-forming), EC 6.2.1.12, 6.2.1.3
   diphosphate(3-) + AMP + palmitoyl-CoA <-> palmitate + CoA + ATP  (intracellular)
   Genes: RUM_RS00400 [RUM_00810] or RUM_RS05500 [RUM_11460]

Genes: adhE, RUM_RS00400, RUM_RS05500, RUM_RS10675